One subsystem of AOryzifermentans (Anna-cell/mimeco), a genome-scale metabolic model of an organism or community that the file does not name: 17 reactions and 1 gene.

1. Phsophatidyl-L-serine carboxy-lyase, EC 4.1.1.65
   H+ + ps_BS → CO2 + Phosphatidylethanolamine  (cytosol)
   Genes: WP_006116211.1

2. Phosphatidylserine decarboxylase (n-C12:0), EC 4.1.1.65
   2 H+ + phosphatidylserine didodecanoyl → CO2 + phosphatidylethanolamine didodecanoyl  (cytosol)
   Genes: WP_006116211.1

3. Phosphatidylserine decarboxylase (n-C14:0), EC 4.1.1.65
   2 H+ + phosphatidylserine ditetradecanoyl → CO2 + phosphatidylethanolamine ditetradecanoyl  (cytosol)
   Genes: WP_006116211.1

4. Phosphatidylserine decarboxylase (n-C14:1), EC 4.1.1.65
   2 H+ + phosphatidylserine ditetradec-7-enoyl → CO2 + phosphatidylethanolamine ditetradec-7-enoyl  (cytosol)
   Genes: WP_006116211.1

5. Phosphatidylserine decarboxylase (n-C16:0), EC 4.1.1.65
   2 H+ + phosphatidylserine dihexadecanoyl → CO2 + phosphatidylethanolamine dihexadecanoyl  (cytosol)
   Genes: WP_006116211.1

6. Phosphatidylserine decarboxylase (n-C16:1), EC 4.1.1.65
   2 H+ + phosphatidylserine dihexadec-9-enoyl → CO2 + phosphatidylethanolamine dihexadec-9enoyl  (cytosol)
   Genes: WP_006116211.1

7. Phosphatidylserine decarboxylase (n-C18:0), EC 4.1.1.65
   2 H+ + phosphatidylserine dioctadecanoyl → CO2 + phosphatidylethanolamine dioctadecanoyl  (cytosol)
   Genes: WP_006116211.1

8. Phosphatidylserine decarboxylase (n-C18:1), EC 4.1.1.65
   2 H+ + phosphatidylserine dioctadec-11-enoyl → CO2 + phosphatidylethanolamine dioctadec-11-enoyl  (cytosol)
   Genes: WP_006116211.1

9. Phosphatidylserine decarboxylase (Ecoli), EC 4.1.1.65
   H+ + phosphatidylserine (Ecoli) → CO2 + Phosphatidylethanolamine (Ecoli)  (cytosol)
   Genes: WP_006116211.1

10. isoheptadecanoyl-phosphatidylserine decarboxylase, EC 4.1.1.65
   2 H+ + Diisoheptadecanoylphosphatidylserine ⇌ CO2 + Diisoheptadecanoylphosphatidylethanolamine  (cytosol)
   Genes: WP_006116211.1

11. anteisoheptadecanoyl-phosphatidylserine decarboxylase, EC 4.1.1.65
   2 H+ + Dianteisoheptadecanoylphosphatidylserine ⇌ CO2 + Dianteisoheptadecanoylphosphatidylethanolamine  (cytosol)
   Genes: WP_006116211.1

12. isotetradecanoyl-phosphatidylserine decarboxylase, EC 4.1.1.65
   2 H+ + Diisotetradecanoylphosphatidylserine ⇌ CO2 + Diisotetradecanoylphosphatidylethanolamine  (cytosol)
   Genes: WP_006116211.1

13. isopentadecanoyl-phosphatidylserine decarboxylase, EC 4.1.1.65
   2 H+ + Diisopentadecanoylphosphatidylserine ⇌ CO2 + Diisopentadecanoylphosphatidylethanolamine  (cytosol)
   Genes: WP_006116211.1

14. anteisopentadecanoyl-phosphatidylserine decarboxylase, EC 4.1.1.65
   2 H+ + Dianteisopentadecanoylphosphatidylserine ⇌ CO2 + Dianteisopentadecanoylphosphatidylethanolamine  (cytosol)
   Genes: WP_006116211.1

15. isohexadecanoyl-phosphatidylserine decarboxylase, EC 4.1.1.65
   2 H+ + Diisohexadecanoylphosphatidylserine ⇌ CO2 + Diisohexadecanoylphosphatidylethanolamine  (cytosol)
   Genes: WP_006116211.1

16. archaetidylserine decarboxylase, EC 4.1.1.65
   H+ + 2,3-O-phytanyl-sn-glycero-1-phosphoserine → CO2 + 2,3-O-phytanyl-sn-glycero-1-phosphoethanolamine  (cytosol)
   Genes: WP_006116211.1

17. hydroxyarchaetidylserine decarboxylase, EC 4.1.1.65
   H+ + 2-O-(3’-hydroxy)phytanyl-3-O-phytanyl-sn-glycero-l-phosphoserine → CO2 + 2-O-(3’-hydroxy)phytanyl-3-O-phytanyl-sn-glycero-l-phosphoethanolamine  (cytosol)
   Genes: WP_006116211.1

Subsystem: phosphatidylethanolamine biosynthesis I